Microbial metabolism in diverse environments - Anopheles coustani
KEGG pathway acos01120
Organism: Anopheles coustani (Eukaryotes > Animals > Insects > Diptera)
Derived from the reference map by orthology, which does not show that the pathway is active here.
Only part of this genome's gene assignments is listed here.
Class: Pathway map

Pentose phosphate pathway, non-oxidative phase, fructose-6P => ribose-5P (module M00007, complete in this genome):
Step 1: D-Fructose 6-phosphate + D-Glyceraldehyde 3-phosphate <=> D-Erythrose 4-phosphate + D-Xylulose 5-phosphate (R01067, EC 2.2.1.1). Catalysed by transketolase: 131272274.
Step 2: D-Erythrose 4-phosphate + D-Fructose 6-phosphate <=> Sedoheptulose 7-phosphate + D-Glyceraldehyde 3-phosphate. Sedoheptulose 7-phosphate + D-Glyceraldehyde 3-phosphate <=> D-Erythrose 4-phosphate + D-Fructose 6-phosphate (R08575, EC 2.2.1.2). Catalysed by transaldolase: Taldo (131261136).
Step 3: Sedoheptulose 7-phosphate + D-Glyceraldehyde 3-phosphate <=> D-Ribose 5-phosphate + D-Xylulose 5-phosphate (R01641, EC 2.2.1.1). Catalysed by transketolase: 131272274.
Step 4: D-Xylulose 5-phosphate <=> D-Ribulose 5-phosphate. D-Ribulose 5-phosphate <=> D-Xylulose 5-phosphate (R01529, EC 5.1.3.1). Catalysed by ribulose-phosphate 3-epimerase: Rpe (131267158).
Step 5: D-Ribulose 5-phosphate <=> D-Ribose 5-phosphate. D-Ribose 5-phosphate <=> D-Ribulose 5-phosphate (R01056, EC 5.3.1.6). Catalysed by ribose 5-phosphate isomerase A: Rpi (131260625).

Pentose phosphate pathway (Pentose phosphate cycle) (module M00004, partly present):
Step 1: beta-D-Glucose 6-phosphate <=> D-Glucono-1,5-lactone 6-phosphate. beta-D-Glucose 6-phosphate + NADP+ <=> D-Glucono-1,5-lactone 6-phosphate + NADPH + H+ (R02736, EC 1.1.1.363, 1.1.1.49). Catalysed by glucose-6-phosphate 1-dehydrogenase: Zw (131259837). Alternatively: beta-D-Glucose 6-phosphate + NAD+ <=> D-Glucono-1,5-lactone 6-phosphate + NADH + H+ (R10907, EC 1.1.1.363). Catalysed by glucose-6-phosphate 1-dehydrogenase: Zw.
Step 2: D-Glucono-1,5-lactone 6-phosphate <=> 6-Phospho-D-gluconate. Reaction R02035.
Step 3: 6-Phospho-D-gluconate <=> D-Ribulose 5-phosphate. 6-Phospho-D-gluconate + NADP+ <=> D-Ribulose 5-phosphate + CO2 + NADPH + H+ (R01528, EC 1.1.1.44). Catalysed by 6-phosphogluconate dehydrogenase: Pgd (131259400). Alternatively: 6-Phospho-D-gluconate + NAD+ <=> D-Ribulose 5-phosphate + CO2 + NADH + H+ (R10221, EC 1.1.1.343). Catalysed by 6-phosphogluconate dehydrogenase: Pgd.
Step 4: D-Ribulose 5-phosphate <=> D-Xylulose 5-phosphate. Reaction R01529 (Rpe), as in step 4 of module M00007.
Step 5: From the product of step 3: D-Ribulose 5-phosphate <=> D-Ribose 5-phosphate. Reaction R01056 (Rpi), as in step 5 of module M00007.
Step 6: D-Ribose 5-phosphate + D-Xylulose 5-phosphate <=> Sedoheptulose 7-phosphate + D-Glyceraldehyde 3-phosphate. Reaction R01641 (131272274), as in step 3 of module M00007.
Step 7: Sedoheptulose 7-phosphate + D-Glyceraldehyde 3-phosphate <=> D-Erythrose 4-phosphate + D-Fructose 6-phosphate. Reaction R08575 (Taldo), as in step 2 of module M00007.
Step 8: D-Erythrose 4-phosphate + D-Xylulose 5-phosphate <=> D-Fructose 6-phosphate + D-Glyceraldehyde 3-phosphate. Reaction R01067 (131272274), as in step 1 of module M00007.
Step 9: D-Fructose 6-phosphate <=> alpha-D-Glucose 6-phosphate. alpha-D-Glucose 6-phosphate <=> D-Fructose 6-phosphate (R13199, EC 5.3.1.9). Catalysed by glucose-6-phosphate isomerase: Pgi (131272644).
Step 10: alpha-D-Glucose 6-phosphate <=> beta-D-Glucose 6-phosphate (R02739, EC 5.1.3.15, 5.3.1.9). Catalysed by glucose-6-phosphate 1-epimerase: 131264189; glucose-6-phosphate isomerase: Pgi.

Reductive pentose phosphate cycle (Calvin cycle) (module M00165, partly present):
Step 1: CO2 + D-Ribulose 1,5-bisphosphate <=> 3-Phospho-D-glycerate. Reaction R00024.
Step 2: 3-Phospho-D-glycerate <=> 3-Phospho-D-glyceroyl phosphate. ATP + 3-Phospho-D-glycerate <=> ADP + 3-Phospho-D-glyceroyl phosphate (R01512, EC 2.7.2.3). Catalysed by phosphoglycerate kinase: Pgk (131266713).
Step 3: 3-Phospho-D-glyceroyl phosphate <=> D-Glyceraldehyde 3-phosphate. D-Glyceraldehyde 3-phosphate + Orthophosphate + NAD+ <=> 3-Phospho-D-glyceroyl phosphate + NADH + H+ (R01061, EC 1.2.1.12). Catalysed by glyceraldehyde 3-phosphate dehydrogenase (phosphorylating): 131266068.
Step 4: D-Glyceraldehyde 3-phosphate <=> Glycerone phosphate (R01015, EC 5.3.1.1). Catalysed by triosephosphate isomerase (TIM): Tpi (131258827).
Step 5: D-Glyceraldehyde 3-phosphate + Glycerone phosphate <=> D-Fructose 1,6-bisphosphate. D-Fructose 1,6-bisphosphate <=> Glycerone phosphate + D-Glyceraldehyde 3-phosphate (R01068, EC 4.1.2.13). Catalysed by fructose-bisphosphate aldolase, class I: Ald1 (131261228).
Step 6: D-Fructose 1,6-bisphosphate <=> D-Fructose 6-phosphate. D-Fructose 1,6-bisphosphate + H2O <=> D-Fructose 6-phosphate + Orthophosphate (R00762, EC 3.1.3.11). Catalysed by fructose-1,6-bisphosphatase I: fbp (131266132).
Step 7: D-Fructose 6-phosphate + D-Glyceraldehyde 3-phosphate <=> D-Erythrose 4-phosphate + D-Xylulose 5-phosphate. Reaction R01067 (131272274), as in step 1 of module M00007.
Step 8: D-Erythrose 4-phosphate + Glycerone phosphate <=> Sedoheptulose 1,7-bisphosphate. Sedoheptulose 1,7-bisphosphate <=> Glycerone phosphate + D-Erythrose 4-phosphate (R01829, EC 4.1.2.13). Catalysed by fructose-bisphosphate aldolase, class I: Ald1.
Step 9: From the product of step 7: D-Erythrose 4-phosphate + D-Fructose 6-phosphate <=> Sedoheptulose 7-phosphate + D-Glyceraldehyde 3-phosphate. Reaction R08575 (Taldo), as in step 2 of module M00007.
Step 10: From the product of step 8: Sedoheptulose 1,7-bisphosphate <=> Sedoheptulose 7-phosphate. Reaction R01845.
Step 11: Sedoheptulose 7-phosphate + D-Glyceraldehyde 3-phosphate <=> D-Ribose 5-phosphate + D-Xylulose 5-phosphate. Reaction R01641 (131272274), as in step 3 of module M00007.
Step 12: D-Ribose 5-phosphate <=> D-Ribulose 5-phosphate. Reaction R01056 (Rpi), as in step 5 of module M00007.
Step 13: From the product of step 11: D-Xylulose 5-phosphate <=> D-Ribulose 5-phosphate. Reaction R01529 (Rpe), as in step 4 of module M00007.
Step 14: D-Ribulose 5-phosphate <=> D-Ribulose 1,5-bisphosphate. Reaction R01523.

Further reactions:
  Acetyl-CoA <=> Malonyl-CoA. ATP + Acetyl-CoA + HCO3- <=> ADP + Orthophosphate + Malonyl-CoA (R00742, EC 6.4.1.2). Catalysed by acetyl-CoA carboxylase / biotin carboxylase 1: ACC (131265422).
  3-Hydroxypropionyl-CoA <=> Propenoyl-CoA. 3-Hydroxypropionyl-CoA <=> Propenoyl-CoA + H2O (R03045, EC 4.2.1.17). Catalysed by enoyl-CoA hydratase: Echs1 (131271609); enoyl-CoA hydratase / long-chain 3-hydroxyacyl-CoA dehydrogenase: Mtpalpha (131263382).
  Succinate <=> Fumarate. Quinone + Succinate <=> Hydroquinone + Fumarate (R02164, EC 1.3.5.1). Catalysed by succinate dehydrogenase (ubiquinone) flavoprotein subunit: SdhA (131260542); succinate dehydrogenase (ubiquinone) iron-sulfur subunit: SdhB (131267672); succinate dehydrogenase (ubiquinone) cytochrome b560 subunit: SdhC (131272747).
  Fumarate <=> (S)-Malate. (S)-Malate <=> Fumarate + H2O (R01082, EC 4.2.1.2). Catalysed by fumarate hydratase, class II: 131260954.
  Crotonoyl-CoA <=> (S)-3-Hydroxybutanoyl-CoA. (S)-3-Hydroxybutanoyl-CoA <=> Crotonoyl-CoA + H2O (R03026, EC 4.2.1.17). Catalysed by enoyl-CoA hydratase: Echs1; enoyl-CoA hydratase / long-chain 3-hydroxyacyl-CoA dehydrogenase: Mtpalpha.
  (S)-3-Hydroxybutanoyl-CoA <=> Acetoacetyl-CoA. (S)-3-Hydroxybutanoyl-CoA + NAD+ <=> Acetoacetyl-CoA + NADH + H+ (R01975, EC 1.1.1.35). Catalysed by 3-hydroxyacyl-CoA dehydrogenase: 131260534.
  Acetoacetyl-CoA <=> Acetyl-CoA. 2 Acetyl-CoA <=> CoA + Acetoacetyl-CoA (R00238, EC 2.3.1.9). Catalysed by acetyl-CoA C-acetyltransferase: Acat1 (131261478).
  Pyruvate <=> Oxaloacetate. ATP + Pyruvate + HCO3- <=> ADP + Orthophosphate + Oxaloacetate (R00344, EC 6.4.1.1). Catalysed by pyruvate carboxylase: PCB (131262510).
  Oxaloacetate <=> (S)-Malate. (S)-Malate + NAD+ <=> Oxaloacetate + NADH + H+ (R00342, EC 1.1.1.37). Catalysed by malate dehydrogenase: Mdh1 (131265995); malate dehydrogenase: Mdh2 (131260203).
  Citrate <=> Acetyl-CoA. ATP + Citrate + CoA <=> ADP + Orthophosphate + Acetyl-CoA + Oxaloacetate (R00352, EC 2.3.3.8). Catalysed by ATP citrate (pro-S)-lyase: ATPCL (131267224).
  Oxaloacetate + Acetyl-CoA <=> Citrate. Citrate + CoA <=> Acetyl-CoA + H2O + Oxaloacetate (R00351, EC 2.3.3.1). Catalysed by citrate synthase: kdn (131272543).
  Glutaryl-CoA <=> Crotonoyl-CoA. Glutaryl-CoA + Electron-transferring flavoprotein <=> Crotonoyl-CoA + Reduced electron-transferring flavoprotein + CO2 (R02488, EC 1.3.8.6). Catalysed by glutaryl-CoA dehydrogenase: 131266063.
  Glycine <=> L-Serine. 5,10-Methylenetetrahydrofolate + Glycine + H2O <=> Tetrahydrofolate + L-Serine (R00945, EC 2.1.2.1). Catalysed by glycine hydroxymethyltransferase: Shmt (131269798).
  L-Serine <=> Hydroxypyruvate. L-Serine + Glyoxylate <=> Hydroxypyruvate + Glycine (R00588, EC 2.6.1.45). Catalysed by alanine-glyoxylate transaminase / serine-glyoxylate transaminase / serine-pyruvate transaminase: 131271236.
  D-Glycerate <=> 2-Phospho-D-glycerate. D-Glycerate + ATP <=> 2-Phospho-D-glycerate + ADP (R08572, EC 2.7.1.165). Catalysed by glycerate 2-kinase: 131263001.
  2-Phospho-D-glycerate <=> Phosphoenolpyruvate. 2-Phospho-D-glycerate <=> Phosphoenolpyruvate + H2O (R00658, EC 4.2.1.11). Catalysed by enolase 1/2/3: Eno (131262998).
  5-Carboxy-2-pentenoyl-CoA <=> (3S)-3-Hydroxyadipyl-CoA. 5-Carboxy-2-pentenoyl-CoA + H2O <=> (3S)-3-Hydroxyadipyl-CoA (R06942, EC 4.2.1.17). Catalysed by enoyl-CoA hydratase: Echs1; enoyl-CoA hydratase / long-chain 3-hydroxyacyl-CoA dehydrogenase: Mtpalpha.
  (3S)-3-Hydroxyadipyl-CoA <=> 3-Oxoadipyl-CoA. (3S)-3-Hydroxyadipyl-CoA + NAD+ <=> 3-Oxoadipyl-CoA + NADH + H+ (R06941, EC 1.1.1.35). Catalysed by 3-hydroxyacyl-CoA dehydrogenase: 131260534.
  Oxaloacetate <=> L-Aspartate. L-Aspartate + 2-Oxoglutarate <=> Oxaloacetate + L-Glutamate (R00355, EC 2.6.1.1). Catalysed by aspartate aminotransferase, cytoplasmic: Got1 (131259696); aspartate aminotransferase, mitochondrial: Got2 (131267507).
  Pyruvate <=> L-Alanine. L-Alanine + 2-Oxoglutarate <=> Pyruvate + L-Glutamate (R00258, EC 2.6.1.2). Catalysed by alanine transaminase: 131269658.
  Acetate <=> Acetyl-CoA. ATP + Acetate + CoA <=> AMP + Diphosphate + Acetyl-CoA (R00235, EC 6.2.1.1). Catalysed by acetyl-CoA synthetase: AcCoAS (131267702).
  Formate + Tetrahydrofolate <=> 10-Formyltetrahydrofolate. Tetrahydrofolate + Formate + ATP <=> ADP + Orthophosphate + 10-Formyltetrahydrofolate (R00943, EC 6.3.4.3). Catalysed by methylenetetrahydrofolate dehydrogenase (NADP+) / methenyltetrahydrofolate cyclohydrolase / formyltetrahydrofolate synthetase: pug (131260210).
  10-Formyltetrahydrofolate <=> 5,10-Methenyltetrahydrofolate. 5,10-Methenyltetrahydrofolate + H2O <=> 10-Formyltetrahydrofolate + H+ (R01655, EC 3.5.4.9). Catalysed by methylenetetrahydrofolate dehydrogenase (NADP+) / methenyltetrahydrofolate cyclohydrolase / formyltetrahydrofolate synthetase: pug.
  5,10-Methenyltetrahydrofolate <=> 5,10-Methylenetetrahydrofolate. 5,10-Methylenetetrahydrofolate + NADP+ <=> 5,10-Methenyltetrahydrofolate + NADPH (R01220, EC 1.5.1.5). Catalysed by methylenetetrahydrofolate dehydrogenase (NADP+) / methenyltetrahydrofolate cyclohydrolase / formyltetrahydrofolate synthetase: pug.
  (2R)-3-Sulfolactate <=> 3-Sulfopyruvate. (2R)-3-Sulfolactate + NAD+ <=> 3-Sulfopyruvate + NADH + H+ (R07136, EC 1.1.1.37). Catalysed by malate dehydrogenase: Mdh1; malate dehydrogenase: Mdh2.
  3-Oxopropanoate <=> Acetyl-CoA. 3-Oxopropanoate + CoA + NAD+ <=> Acetyl-CoA + CO2 + NADH + H+ (R00705, EC 1.2.1.18, 1.2.1.27). Catalysed by malonate-semialdehyde dehydrogenase (acetylating) / methylmalonate-semialdehyde dehydrogenase: 131260979.
  3-Oxopropanoate <=> Acetyl-CoA. 3-Oxopropanoate + CoA + NADP+ <=> Acetyl-CoA + CO2 + NADPH + H+ (R00706, EC 1.2.1.18). Catalysed by malonate-semialdehyde dehydrogenase (acetylating) / methylmalonate-semialdehyde dehydrogenase: 131260979.
  D-Fructose 6-phosphate <=> D-Fructose 1,6-bisphosphate. ATP + D-Fructose 6-phosphate <=> ADP + D-Fructose 1,6-bisphosphate (R00756, EC 2.7.1.11). Catalysed by 6-phosphofructokinase 1: Pfk (131262613).
  (S)-Malate <=> Pyruvate + CO2. (S)-Malate + NADP+ <=> Pyruvate + CO2 + NADPH + H+ (R00216, EC 1.1.1.40). Catalysed by malate dehydrogenase (oxaloacetate-decarboxylating)(NADP+): Men (131269473).
  Sulfate <=> Adenylyl sulfate. ATP + Sulfate <=> Diphosphate + Adenylyl sulfate (R00529, EC 2.7.7.4). Catalysed by 3'-phosphoadenosine 5'-phosphosulfate synthase: Papss (131260759).
  Adenylyl sulfate <=> 3'-Phosphoadenylyl sulfate. ATP + Adenylyl sulfate <=> ADP + 3'-Phosphoadenylyl sulfate (R00509, EC 2.7.1.25). Catalysed by 3'-phosphoadenosine 5'-phosphosulfate synthase: Papss.
  Acetaldehyde <=> Acetate. Acetaldehyde + NAD+ + H2O <=> Acetate + NADH + H+ (R00710, EC 1.2.1.3). Catalysed by aldehyde dehydrogenase (NAD+): 131266839; aldehyde dehydrogenase family 7 member A1: Aldh7A1 (131267487).
  Acetaldehyde <=> Acetate. Acetaldehyde + NADP+ + H2O <=> Acetate + NADPH + H+ (R00711, EC 1.2.1.5). Catalysed by aldehyde dehydrogenase (NAD(P)+): Aldh-III (131264312).
  3-Hydroxypropanoate <=> 3-Oxopropanoate. 3-Hydroxypropanoate + NAD+ <=> 3-Oxopropanoate + NADH + H+ (R01608, EC 1.1.1.59). Catalysed by 3-hydroxyisobutyrate/3-hydroxypropionate dehydrogenase: 131266928.
  Succinate <=> Succinyl-CoA. ITP + Succinate + CoA <=> IDP + Orthophosphate + Succinyl-CoA (R00727, EC 6.2.1.4). Catalysed by succinyl-CoA synthetase alpha subunit: 131258975; succinyl-CoA synthetase beta subunit: ScsbetaG (131271577).
  Fumarate + Acetoacetate <=> 4-Fumarylacetoacetate. Acetoacetate + Fumarate <=> 4-Fumarylacetoacetate + H2O (R01364, EC 3.7.1.2). Catalysed by fumarylacetoacetase: Faa (131267609).
  Pyruvate <=> Phosphoenolpyruvate. ATP + Pyruvate <=> ADP + Phosphoenolpyruvate (R00200, EC 2.7.1.40). Catalysed by pyruvate kinase: 131260719.
  Pyruvate <=> Acetyl-CoA. Pyruvate + CoA + NAD+ <=> Acetyl-CoA + CO2 + NADH + H+ (R00209, EC 1.2.1.104). Catalysed by pyruvate dehydrogenase E1 component subunit beta: Pdhb (131259449); dihydrolipoyl dehydrogenase: 131260065; pyruvate dehydrogenase E2 component (dihydrolipoyllysine-residue acetyltransferase): muc (131267159).
  Succinate semialdehyde <=> Succinate. Succinate semialdehyde + NAD+ + H2O <=> Succinate + NADH + H+ (R00713, EC 1.2.1.24). Catalysed by succinate-semialdehyde dehydrogenase: Ssadh (131260487).
  Oxaloacetate <=> Phosphoenolpyruvate. GTP + Oxaloacetate <=> GDP + Phosphoenolpyruvate + CO2 (R00431, EC 4.1.1.32). Catalysed by phosphoenolpyruvate carboxykinase (GTP): Pepck1 (131259389).
  Oxaloacetate <=> Phosphoenolpyruvate. ITP + Oxaloacetate <=> IDP + Phosphoenolpyruvate + CO2 (R00726, EC 4.1.1.32). Catalysed by phosphoenolpyruvate carboxykinase (GTP): Pepck1.
  L-Glutamate <=> L-Glutamine. 2 L-Glutamate + NAD+ <=> L-Glutamine + 2-Oxoglutarate + NADH + H+ (R00093, EC 1.4.1.14). Catalysed by glutamate synthase (NADH): 131267256.
  2-Oxoglutarate <=> Succinyl-CoA. 2-Oxoglutarate + CoA + NAD+ <=> Succinyl-CoA + CO2 + NADH + H+ (R08549, EC 1.2.1.105). Catalysed by 2-oxoglutarate dehydrogenase E1 component: 131267596; dihydrolipoyl dehydrogenase: 131260065; 2-oxoglutarate dehydrogenase E2 component (dihydrolipoamide succinyltransferase): 131261018.
  L-Glutamate <=> 4-Aminobutanoate. L-Glutamate <=> 4-Aminobutanoate + CO2 (R00261, EC 4.1.1.15). Catalysed by glutamate decarboxylase: Gad1 (131267607).
  4-Aminobutanoate <=> Succinate semialdehyde. 4-Aminobutanoate + 2-Oxoglutarate <=> Succinate semialdehyde + L-Glutamate (R01648, EC 2.6.1.19). Catalysed by 4-aminobutyrate aminotransferase / (S)-3-amino-2-methylpropionate transaminase: Gabat (131263630).
  L-Glutamate <=> L-Glutamyl-tRNA(Glu). tRNA(Glu) + L-Glutamate + ATP <=> L-Glutamyl-tRNA(Glu) + Diphosphate + AMP (R05578, EC 6.1.1.17). Catalysed by glutamyl-tRNA synthetase: GluRS-m (131258874); bifunctional glutamyl/prolyl-tRNA synthetase: 131258986.
  5-Aminolevulinate <=> Porphobilinogen. 2 5-Aminolevulinate <=> Porphobilinogen + 2 H2O (R00036, EC 4.2.1.24). Catalysed by porphobilinogen synthase: 131272287.
  Porphobilinogen <=> Hydroxymethylbilane. 4 Porphobilinogen + H2O <=> Hydroxymethylbilane + 4 Ammonia (R00084, EC 2.5.1.61). Catalysed by hydroxymethylbilane synthase: l(3)02640 (131260747).
  Hydroxymethylbilane <=> Uroporphyrinogen III. Hydroxymethylbilane <=> Uroporphyrinogen III + H2O (R03165, EC 4.2.1.75). Catalysed by uroporphyrinogen-III synthase: Uros1 (131262947).
  3-Phospho-D-glycerate <=> 3-Phosphonooxypyruvate. 3-Phospho-D-glycerate + NAD+ <=> 3-Phosphonooxypyruvate + NADH + H+ (R01513, EC 1.1.1.95). Catalysed by D-3-phosphoglycerate dehydrogenase / 2-oxoglutarate reductase: 131263164.
  D-Ribose 5-phosphate <=> 5-Phospho-alpha-D-ribose 1-diphosphate. ATP + D-Ribose 5-phosphate <=> AMP + 5-Phospho-alpha-D-ribose 1-diphosphate (R01049, EC 2.7.6.1). Catalysed by ribose-phosphate pyrophosphokinase: Prps (131266310).
  L-2-Aminoadipate 6-semialdehyde <=> L-2-Aminoadipate. L-2-Aminoadipate 6-semialdehyde + NAD+ + H2O <=> L-2-Aminoadipate + NADH + H+ (R03102, EC 1.2.1.31). Catalysed by aldehyde dehydrogenase family 7 member A1: Aldh7A1.
  L-2-Aminoadipate 6-semialdehyde <=> L-2-Aminoadipate. L-2-Aminoadipate 6-semialdehyde + NADP+ + H2O <=> L-2-Aminoadipate + NADPH + H+ (R03103, EC 1.2.1.31). Catalysed by aldehyde dehydrogenase family 7 member A1: Aldh7A1.
  L-Serine <=> 5,10-Methylenetetrahydromethanopterin. L-Serine + 5,6,7,8-Tetrahydromethanopterin <=> 5,10-Methylenetetrahydromethanopterin + Glycine + H2O (R09099, EC 2.1.2.1). Catalysed by glycine hydroxymethyltransferase: Shmt.
  2-Phospho-D-glycerate <=> 3-Phospho-D-glycerate (R01518, EC 5.4.2.11). Catalysed by 2,3-bisphosphoglycerate-dependent phosphoglycerate mutase: 131261118, 131272399.
  alpha-D-Glucose 6-phosphate <=> beta-D-Fructose 6-phosphate (R02740, EC 5.3.1.9). Catalysed by glucose-6-phosphate isomerase: Pgi.
  Homogentisate <=> 4-Maleylacetoacetate. Homogentisate + Oxygen <=> 4-Maleylacetoacetate (R02519, EC 1.13.11.5). Catalysed by homogentisate 1,2-dioxygenase: hgo (131266064).
  4-Maleylacetoacetate <=> 4-Fumarylacetoacetate (R03181, EC 5.2.1.2). Catalysed by maleylacetoacetate isomerase: 131259957.
  3-Fumarylpyruvate <=> Fumarate + Pyruvate. 3-Fumarylpyruvate + H2O <=> Fumarate + Pyruvate (R01085, EC 3.7.1.5). Catalysed by acylpyruvate hydrolase: 131261202.
  S-(Hydroxymethyl)glutathione <=> S-Formylglutathione. S-(Hydroxymethyl)glutathione + NAD+ <=> S-Formylglutathione + NADH + H+ (R06983, EC 1.1.1.284). Catalysed by S-(hydroxymethyl)glutathione dehydrogenase / alcohol dehydrogenase: Fdh (131259852).
  S-Formylglutathione <=> Formate. S-Formylglutathione + H2O <=> Formate + Glutathione (R00527, EC 3.1.2.12). Catalysed by S-formylglutathione hydrolase: 131260976.
  Xanthine <=> Urate. Xanthine + NAD+ + H2O <=> Urate + NADH + H+ (R02103, EC 1.17.1.4). Catalysed by xanthine dehydrogenase/oxidase: 131262390, 131265118, 131265898.
  Urate <=> 5-Hydroxyisourate. Urate + Oxygen + H2O <=> 5-Hydroxyisourate + Hydrogen peroxide (R02106, EC 1.7.3.3). Catalysed by urate oxidase: Uro (131263981).
  5-Hydroxyisourate <=> 5-Hydroxy-2-oxo-4-ureido-2,5-dihydro-1H-imidazole-5-carboxylate. 5-Hydroxyisourate + H2O <=> 5-Hydroxy-2-oxo-4-ureido-2,5-dihydro-1H-imidazole-5-carboxylate (R06601, EC 3.5.2.17). Catalysed by 5-hydroxyisourate hydrolase: 131269556.
  (S)-Allantoin <=> Allantoate. (S)-Allantoin + H2O <=> Allantoate (R02425, EC 3.5.2.5). Catalysed by allantoinase: 131269323.
  Allantoate <=> (S)-Ureidoglycolate + Urea. Allantoate + H2O <=> (S)-Ureidoglycolate + Urea (R02422, EC 3.5.3.4). Catalysed by allantoicase: 131261312.
  Ammonia <=> L-Glutamine. ATP + L-Glutamate + Ammonia <=> ADP + Orthophosphate + L-Glutamine (R00253, EC 6.3.1.2). Catalysed by glutamine synthetase: 131266749.
  1,3,7-Trimethyluric acid <=> 3,6,8-Trimethylallantoin. 1,3,7-Trimethyluric acid + Oxygen + 2 H2O <=> 3,6,8-Trimethylallantoin + CO2 + Hydrogen peroxide (R07981, EC 1.7.3.3). Catalysed by urate oxidase: Uro.
  3'-Phosphoadenylyl sulfate <=> Adenylyl sulfate. 3'-Phosphoadenylyl sulfate + H2O <=> Adenylyl sulfate + Orthophosphate (R00508, EC 3.1.3.7). Catalysed by 3'(2'), 5'-bisphosphate nucleotidase: 131260998; Golgi-resident PAP phosphatase: 131272328.
  Sulfite <=> Sulfate. Sulfite + Oxygen + H2O <=> Sulfate + Hydrogen peroxide (R00533, EC 1.8.3.1). Catalysed by sulfite oxidase: shop (131272532).
  Hydrogen sulfide <=> S-Sulfanylglutathione. Hydrogen sulfide + Glutathione + Quinone <=> S-Sulfanylglutathione + Hydroquinone (R11929, EC 1.8.5.8). Catalysed by eukaryotic sulfide quinone oxidoreductase: Sqor (131258928).
  S-Sulfanylglutathione <=> Sulfite. S-Sulfanylglutathione + Oxygen + H2O <=> Glutathione + Sulfite (R08678, EC 1.13.11.18). Catalysed by sulfur dioxygenase: 131264467.
  Methanethiol <=> Hydrogen sulfide. Methanethiol + Oxygen + H2O <=> Hydrogen sulfide + Formaldehyde + Hydrogen peroxide (R01851, EC 1.8.3.4). Catalysed by methanethiol oxidase: 131272148.
  D-Glucose 1-phosphate <=> UDP-glucose. UTP + D-Glucose 1-phosphate <=> Diphosphate + UDP-glucose (R00289, EC 2.7.7.9). Catalysed by UTP--glucose-1-phosphate uridylyltransferase: UGP (131272192).
  UDP-glucose <=> UDP-glucuronate. UDP-glucose + H2O + 2 NAD+ <=> UDP-glucuronate + 2 NADH + 2 H+ (R00286, EC 1.1.1.22). Catalysed by UDPglucose 6-dehydrogenase: sgl (131266220).
  O-Phospho-L-serine <=> L-Serine. O-Phospho-L-serine + H2O <=> L-Serine + Orthophosphate (R00582, EC 3.1.3.3). Catalysed by phosphoserine phosphatase: aay (131259101).
  Ethanol <=> Acetaldehyde. Ethanol + NADP+ <=> Acetaldehyde + NADPH + H+ (R00746, EC 1.1.1.2). Catalysed by alcohol dehydrogenase (NADP+): 131261534.
  Ethanol <=> Acetaldehyde. Ethanol + NAD+ <=> Acetaldehyde + NADH + H+ (R00754, EC 1.1.1.1). Catalysed by S-(hydroxymethyl)glutathione dehydrogenase / alcohol dehydrogenase: Fdh.
  D-Fructose 1-phosphate <=> Glycerone phosphate. D-Fructose 1-phosphate <=> Glycerone phosphate + D-Glyceraldehyde (R02568, EC 4.1.2.13). Catalysed by fructose-bisphosphate aldolase, class I: Ald1.
  alpha-D-Glucose <=> beta-D-Glucose (R01602, EC 5.1.3.3). Catalysed by aldose 1-epimerase: 131260193.
  beta-D-Glucose <=> beta-D-Glucose 6-phosphate. ATP + beta-D-Glucose <=> ADP + beta-D-Glucose 6-phosphate (R01600, EC 2.7.1.1). Catalysed by hexokinase: Hex-A (131270944).
  beta-D-Glucose <=> beta-D-Glucose 6-phosphate. beta-D-Glucose + ADP <=> beta-D-Glucose 6-phosphate + AMP (R09086, EC 2.7.1.147). Catalysed by ADP-dependent glucokinase: 131267777.
  alpha-D-Glucose <=> alpha-D-Glucose 6-phosphate. ATP + alpha-D-Glucose <=> ADP + alpha-D-Glucose 6-phosphate (R01786, EC 2.7.1.1). Catalysed by hexokinase: Hex-A.
  alpha-D-Glucose <=> alpha-D-Glucose 6-phosphate. alpha-D-Glucose + ADP <=> alpha-D-Glucose 6-phosphate + AMP (R09085, EC 2.7.1.147). Catalysed by ADP-dependent glucokinase: 131267777.
  D-Glucose 1-phosphate <=> alpha-D-Glucose 6-phosphate (R00959, EC 5.4.2.2). Catalysed by phosphoglucomutase: Pgm1 (131263597).
  Benzoyl phosphate <=> Benzoate. Benzoyl phosphate + H2O <=> Benzoate + Orthophosphate (R01421, EC 3.6.1.7). Catalysed by acylphosphatase: 131259406.
  Pyridoxamine <=> Pyridoxal. Pyridoxamine + H2O + Oxygen <=> Pyridoxal + Ammonia + Hydrogen peroxide (R01710, EC 1.4.3.5). Catalysed by pyridoxamine 5'-phosphate oxidase: 131271629.
  Pyridoxine <=> Pyridoxal. Pyridoxine + Oxygen <=> Pyridoxal + Hydrogen peroxide (R01711, EC 1.4.3.5). Catalysed by pyridoxamine 5'-phosphate oxidase: 131271629.
  L-Threonine <=> Glycine. L-Threonine <=> Glycine + Acetaldehyde (R00751, EC 4.1.2.48). Catalysed by threonine aldolase: 131272838.
  (S)-Lactate <=> Pyruvate. (S)-Lactate + NAD+ <=> Pyruvate + NADH + H+ (R00703, EC 1.1.1.27). Catalysed by L-lactate dehydrogenase: 131265998.
  6-Hydroxyhexanoic acid <=> Adipate semialdehyde. 6-Hydroxyhexanoic acid + NADP+ <=> Adipate semialdehyde + NADPH + H+ (R05231, EC 1.1.1.2). Catalysed by alcohol dehydrogenase (NADP+): 131261534.
  3-Hydroxy-3-(4-methylpent-3-en-1-yl)glutaryl-CoA <=> 7-Methyl-3-oxo-6-octenoyl-CoA. 3-Hydroxy-3-(4-methylpent-3-en-1-yl)glutaryl-CoA <=> 7-Methyl-3-oxo-6-octenoyl-CoA + Acetate (R08090, EC 4.1.3.4). Catalysed by hydroxymethylglutaryl-CoA lyase: 131263177.
  3-Hydroxy-5-methylhex-4-enoyl-CoA <=> 5-Methyl-3-oxo-4-hexenoyl-CoA. 3-Hydroxy-5-methylhex-4-enoyl-CoA + NAD+ <=> 5-Methyl-3-oxo-4-hexenoyl-CoA + NADH + H+ (R08094, EC 1.1.1.35). Catalysed by 3-hydroxyacyl-CoA dehydrogenase: 131260534.
  O-Phospho-L-serine <=> 3-Phosphonooxypyruvate. O-Phospho-L-serine + 2-Oxoglutarate <=> 3-Phosphonooxypyruvate + L-Glutamate (R04173, EC 2.6.1.52). Catalysed by phosphoserine aminotransferase: 131260892.
  Chloroacetaldehyde <=> Chloroacetic acid. Chloroacetaldehyde + NAD+ + H2O <=> Chloroacetic acid + NADH + H+ (R05286, EC 1.2.1.3). Catalysed by aldehyde dehydrogenase (NAD+): 131266839.
  trans-3-Chloro-2-propene-1-ol <=> trans-3-Chloroallyl aldehyde. trans-3-Chloro-2-propene-1-ol + NAD+ <=> trans-3-Chloroallyl aldehyde + NADH + H+ (R05233, EC 1.1.1.1). Catalysed by S-(hydroxymethyl)glutathione dehydrogenase / alcohol dehydrogenase: Fdh.
  trans-3-Chloroallyl aldehyde <=> trans-3-Chloroacrylic acid. trans-3-Chloroallyl aldehyde + H2O <=> trans-3-Chloroacrylic acid + 2 H+ (R05237, EC 1.2.1.3). Catalysed by aldehyde dehydrogenase (NAD+): 131266839.
  cis-3-Chloro-2-propene-1-ol <=> cis-3-Chloroallyl aldehyde. cis-3-Chloro-2-propene-1-ol + NAD+ <=> cis-3-Chloroallyl aldehyde + NADH + H+ (R05234, EC 1.1.1.1). Catalysed by S-(hydroxymethyl)glutathione dehydrogenase / alcohol dehydrogenase: Fdh.
  cis-3-Chloroallyl aldehyde <=> cis-3-Chloroacrylic acid. cis-3-Chloroallyl aldehyde + H2O <=> cis-3-Chloroacrylic acid + 2 H+ (R05238, EC 1.2.1.3). Catalysed by aldehyde dehydrogenase (NAD+): 131266839.
  Phenylacetaldehyde <=> Phenylacetic acid. Phenylacetaldehyde + NAD+ + H2O <=> Phenylacetic acid + NADH + H+ (R02536, EC 1.2.1.5). Catalysed by aldehyde dehydrogenase (NAD(P)+): Aldh-III.
  Phenylacetaldehyde <=> Phenylacetic acid. Phenylacetaldehyde + NADP+ + H2O <=> Phenylacetic acid + NADPH + H+ (R02537, EC 1.2.1.5). Catalysed by aldehyde dehydrogenase (NAD(P)+): Aldh-III.
  1-Hydroxymethylnaphthalene <=> 1-Naphthaldehyde. 1-Hydroxymethylnaphthalene + NAD+ <=> 1-Naphthaldehyde + NADH + H+ (R06917, EC 1.1.1.1). Catalysed by S-(hydroxymethyl)glutathione dehydrogenase / alcohol dehydrogenase: Fdh.
  (2-Naphthyl)methanol <=> 2-Naphthaldehyde. (2-Naphthyl)methanol + NAD+ <=> 2-Naphthaldehyde + NADH + H+ (R06927, EC 1.1.1.1). Catalysed by S-(hydroxymethyl)glutathione dehydrogenase / alcohol dehydrogenase: Fdh.
  L-Fuconate <=> 2-Dehydro-3-deoxy-L-fuconate. L-Fuconate <=> 2-Dehydro-3-deoxy-L-fuconate + H2O (R03688, EC 4.2.1.68). Catalysed by L-fuconate dehydratase: 131263721.

Other genes on the map:
  Amacr (131266267): alpha-methylacyl-CoA racemase [K01796; EC 5.1.99.4]

Modules complete in this genome:
  Pentose phosphate pathway, non-oxidative phase, fructose-6P => ribose-5P (M00007)
